Pyrimidine metabolism in Bordetella pertussis Tohama I
Subsystem of Bordetella pertussis Tohama I (ModelSEED/ProjectNotebooks), a genome-scale metabolic model of Bordetella pertussis Tohama I. It holds 31 reactions and 29 genes.
The model file names no subsystems; reactions are grouped by the subsystem or pathway that their identifiers have in BiGG, VMH, KEGG or MetaCyc, so a group may be only a fragment of its pathway.

reaction | equation | compartment | EC | gene rule | PMID
rxn00711: UMP:pyrophosphate phosphoribosyltransferase | Uracil + PRPP -> PPi + UMP | cytosol | 2.4.2.9 | peg_915 | -
rxn00119: ATP:nucleoside-phosphate phosphotransferase | ATP + UMP <-> ADP + UDP | cytosol | 2.7.4.14, 2.7.4.22, 2.7.4.4 | peg_1241 | -
rxn00707: ITP:cytidine 5'-phosphotransferase | Cytidine + ITP <-> CMP + IDP | cytosol | 2.7.1.48 | peg_829 | -
rxn03188: 3-Ureidoisobutyrate amidohydrolase | 2 H+ + H2O + 3-Ureidoisobutyrate -> CO2 + NH3 + 3-Aminoisobutanoate | cytosol | 3.5.1.6 | peg_1634 | -
rxn00776: Uracil hydro-lyase (adding D-ribose 5-phosphate) | Uracil + ribose-5-phosphate <-> Pseudouridine 5'-phosphate + H2O | cytosol | 3.2.-.-, 4.2.1.70 | peg_1099 or peg_1301 or peg_1001 or peg_411 or peg_1094 | -
rxn00117: ATP:nucleoside-diphosphate phosphatransferase | ATP + UDP <-> UTP + ADP | cytosol | 2.7.4.6 | peg_1924 | -
rxn00410: UTP:ammonia ligase(ADP-forming) | UTP + ATP + NH3 <-> 2 H+ + CTP + Phosphate + ADP | cytosol | 6.3.4.2 | peg_2096 | -
rxn00407: CTP aminohydrolase | H+ + CTP + H2O -> UTP + NH3 | cytosol | 3.5.4.13 | peg_155 | -
rxn00412: UTP:ammonia ligase(ADP-forming) | UTP + L-Glutamine + ATP + H2O -> L-Glutamate + 2 H+ + CTP + Phosphate + ADP | cytosol | 6.3.4.2 | peg_2096 | -
rxn00409: ATP:nucleoside-diphosphate phosphatransferase | ATP + CDP <-> CTP + ADP | cytosol | 2.7.4.6 | peg_1924 | -
rxn01465: (S)-Dihydroorotate amidohydrolase | H2O + S-Dihydroorotate <-> H+ + N-Carbamoyl-L-aspartate | cytosol | 3.5.2.3 | peg_276 or peg_2681 | -
rxn00364: ATP:CMP phosphotransferase | CMP + ATP <-> CDP + ADP | cytosol | 2.7.4.14, 2.7.4.25 | peg_829 | -
rxn06076: 2'-Deoxycytidine diphosphate:oxidized-thioredoxin 2'-oxidoreductase | trdrd + CDP -> trdox + dCDP + H2O | cytosol | 1.17.4.1 | peg_2632 and peg_2633 | -
rxn01673: ATP:nucleoside-diphosphate phosphatransferase | ATP + dCDP <-> dCTP + ADP | cytosol | 2.7.4.6 | peg_1924 | -
rxn01672: dCTP aminohydrolase | dCTP + H+ + H2O -> dUTP + NH3 | cytosol | 3.5.4.13 | peg_155 | -
rxn01678: ATP:nucleoside-diphosphate phosphatransferase | ATP + dUDP <-> dUTP + ADP | cytosol | 2.7.4.6 | peg_1924 | -
rxn01519: dUTP nucleotidohydrolase | dUTP + H2O -> PPi + dUMP | cytosol | 3.6.1.19, 3.6.1.23 | peg_2279 | -
rxn01520: 5,10-Methylenetetrahydrofolate:dUMP C-methyltransferase | dUMP + 5-10-Methylenetetrahydrofolate -> Dihydrofolate + dTMP | cytosol | 2.1.1.45 | peg_2791 | -
rxn01513: ATP:dTMP phosphotransferase | dTMP + ATP <-> dTDP + ADP | cytosol | 2.7.4.12, 2.7.4.13, 2.7.4.9 | peg_1626 | -
rxn01512: ATP:nucleoside-diphosphate phosphatransferase | dTDP + ATP <-> TTP + ADP | cytosol | 2.7.4.6 | peg_1924 | -
rxn01521: 5'-nucleotidase (dUMP) | dUMP + H2O -> Deoxyuridine + H+ + Phosphate | cytosol | 3.1.3.5 | peg_1511 | -
rxn01517: ATP:dTMP phosphotransferase | ATP + dUMP <-> ADP + dUDP | cytosol | 2.7.4.4, 2.7.4.9 | peg_1241 | -
rxn01219: ATP:CMP phosphotransferase | ATP + dCMP <-> dCDP + ADP | cytosol | 2.7.4.14, 2.7.4.25 | peg_829 | -
rxn05289: TRDR | NADPH + trdox + H+ <-> trdrd + NADP | cytosol | 1.6.4.5, 1.8.1.9 | peg_2175 or peg_2890 | -
rxn06075: 2'-Deoxyuridine 5'-diphosphate:oxidized-thioredoxin | trdrd + UDP -> trdox + H2O + dUDP | cytosol | 1.17.4.1 | peg_2632 and peg_2633 | -
rxn00654: N-Carbamoyl-beta-alanine amidohydrolase | 2 H+ + H2O + 3-Ureidopropanoate -> CO2 + NH3 + beta-Alanine | cytosol | 3.5.1.6 | peg_1634 | -
rxn00414: Carbon-dioxide:L-glutamine amido-ligase (ADP-forming, | L-Glutamine + H2CO3 + 2 ATP + H2O -> Carbamoylphosphate + L-Glutamate + H+ + Phosphate + 2 ADP | cytosol | 6.3.5.5 | peg_1273 and peg_1272 | -
rxn01018: Carbamoyl-phosphate:L-aspartate carbamoyltransferase | Carbamoylphosphate + L-Aspartate -> 2 H+ + Phosphate + N-Carbamoyl-L-aspartate | cytosol | 2.1.3.2 | peg_275 or peg_2263 | -
rxn01360: (S)-Dihydroorotate:oxygen oxidoreductase | O2 + S-Dihydroorotate -> H2O2 + Orotate | cytosol | 1.3.3.1, 1.3.98.1 | peg_3038 | -
rxn01362: Orotidine-5'-phosphate:pyrophosphate phosphoribosyltransferase | PRPP + Orotate -> PPi + Orotidylic acid | cytosol | 2.4.2.10 | peg_321 | -
rxn00710: Orotidine-5'-phosphate carboxy-lyase | H+ + Orotidylic acid -> CO2 + UMP | cytosol | 4.1.1.23 | peg_3079 | -